Histidine metabolism in Rhodococcus erythropolis PR4
Subsystem of AGORA 1.03 Rhodococcus erythropolis PR4, a genome-scale metabolic model of Rhodococcus erythropolis PR4. It holds 19 reactions and 37 genes.

- ATP + 5-Phospho-alpha-D-ribose 1-diphosphate => Diphosphate + 1-(5-Phosphoribosyl)-ATP in the cytosol. ATP phosphoribosyltransferase (EC 2.4.2.17), encoded by 234621.6.peg.3690 or 234621.6.peg.3956.
- H2O + 1-(5-Phosphoribosyl)-ATP => H+ + Diphosphate + 1-(5-Phosphoribosyl)-AMP in the cytosol. phosphoribosyl-ATP pyrophosphatase (EC 3.6.1.31), encoded by g.461.peg.3977 and g.461.peg.2232.
- H2O + 1-(5-Phosphoribosyl)-AMP => 1-(5-Phosphoribosyl)-5-[(5-phosphoribosylamino)methylideneamino]imidazole-4-carboxamide in the cytosol. phosphoribosyl-AMP cyclohydrolase (EC 3.5.4.19), encoded by g.461.peg.3977 and g.461.peg.2232.
- 1-(5-Phosphoribosyl)-5-[(5-phosphoribosylamino)methylideneamino]imidazole-4-carboxamide <=> 5-[(5-phospho-1-deoxyribulos-1-ylamino)methylideneamino]-1-(5-phosphoribosyl)imidazole-4-carboxamide in the cytosol. 1-(5-phosphoribosyl)-5-[(5-phosphoribosylamino)methylideneamino)imidazole-4-carboxamide isomerase (EC 5.3.1.16), encoded by g.461.peg.3487.
- L-glutamine + 5-[(5-phospho-1-deoxyribulos-1-ylamino)methylideneamino]-1-(5-phosphoribosyl)imidazole-4-carboxamide => 5-Amino-1-(5-Phospho-D-ribosyl)imidazole-4-carboxamide + D-erythro-1-(Imidazol-4-yl)glycerol 3-phosphate + L-glutamate(1-) + H+ in the cytosol. Imidazole-glycerol-3-phosphate synthase (EC 2.4.2.-, 4.1.3.-, 4.3.2.), encoded by 234621.6.peg.3959.
- D-erythro-1-(Imidazol-4-yl)glycerol 3-phosphate => H2O + 3-(Imidazol-4-yl)-2-oxopropyl phosphate in the cytosol. imidazoleglycerol-phosphate dehydratase (EC 4.2.1.19), encoded by 234621.6.peg.3962.
- 2-Oxoglutarate + L-Histidinol phosphate <=> L-glutamate(1-) + 3-(Imidazol-4-yl)-2-oxopropyl phosphate in the cytosol. Histidinol-phosphate aminotransferase (EC 2.6.1.9), encoded by 234621.6.peg.3963.
- H2O + L-Histidinol phosphate => L-Histidinol + phosphate in the cytosol. histidinol-phosphatase (EC 3.1.3.15), encoded by 234621.6.peg.2807 or 234621.6.peg.3955.
- H2O + L-Histidinol + 2 NAD+ => 3 H+ + L-histidine + 2 NADH in the cytosol. histidinol dehydrogenase (EC 1.1.1.23), encoded by 234621.6.peg.3691 or 234621.6.peg.3964.
- L-histidine => Ammonium + Urocanate in the cytosol. Histidase, encoded by g.461.peg.5752.
- H2O + Urocanate => 4-Imidazolone-5-propanoate in the cytosol. Urocanase (EC 4.2.1.49), encoded by g.461.peg.5993.
- 4-Imidazolone-5-propanoate + H2O => N-Formimidoyl-L-glutamate + H+ in the cytosol. Imidazolonepropionase (EC 3.5.2, 3.5.2.7), encoded by g.461.peg.5772.
- N-Formimidoyl-L-glutamate + H2O + H+ => Formamide + L-glutamate(1-) in the cytosol. formimidoylglutamase (EC 3.5.3.8), encoded by g.461.peg.5215 or g.461.peg.4397.
- N-Formimidoyl-L-glutamate + H+ + 5,6,7,8-Tetrahydrofolate => 5-Formiminotetrahydrofolate + L-glutamate(1-) in the cytosol. Glutamate Formimidoyltransferase (EC 2.1.2.5, 4.3.1.4), no gene assigned.
- H+ + L-histidine => CO2 + histamium in the cytosol. Histidine Decarboxylase (EC 4.1.1.22, 4.1.1.28), encoded by g.461.peg.2522.
- L-Histidinol + NAD+ <=> H+ + L-Histidinal + NADH in the cytosol. L-histidinol:NAD+ oxidoreductase, encoded by g.461.peg.3172 or g.461.peg.3172.
- H2O + L-Histidinal + NAD+ => 2 H+ + L-histidine + NADH in the cytosol. L-histidinal:NAD+ oxidoreductase, encoded by g.461.peg.3172 or g.461.peg.3172.
- H2O + imidazole-4-acetaldehyde + NAD+ => 2 H+ + imidazol-4-ylacetate + NADH in the cytosol. Imidazole Acetaldeyde Dehydrogenase (EC 1.2.1.3), encoded by g.461.peg.6616 or g.461.peg.555 or g.461.peg.4331 or g.461.peg.3280 or g.461.peg.867 or g.461.peg.1618 or g.461.peg.18 or g.461.peg.5251 or g.461.peg.4823 or g.461.peg.3215 or g.461.peg.359 or g.461.peg.5020 or g.461.peg.4269 or g.461.peg.5210 or g.461.peg.75 or g.461.peg.365 or g.461.peg.1254.
- H2O + Indole-3-acetamide => indole-3-acetate + Ammonium in the cytosol. iad[c] amidohydrolase, encoded by g.461.peg.6469.

Genes: 234621.6.peg.3690, 234621.6.peg.3956, g.461.peg.5215, g.461.peg.4397, g.461.peg.5752, g.461.peg.2522, 234621.6.peg.3691, 234621.6.peg.3964, g.461.peg.3172, 234621.6.peg.2807, 234621.6.peg.3955, 234621.6.peg.3963, 234621.6.peg.3959, 234621.6.peg.3962, g.461.peg.6616, g.461.peg.555, g.461.peg.4331, g.461.peg.3280, g.461.peg.867, g.461.peg.1618, g.461.peg.18, g.461.peg.5251, g.461.peg.4823, g.461.peg.3215, g.461.peg.359, g.461.peg.5020, g.461.peg.4269, g.461.peg.5210, g.461.peg.75, g.461.peg.365, g.461.peg.1254, g.461.peg.6469, g.461.peg.5772, g.461.peg.3977, g.461.peg.2232, g.461.peg.3487, g.461.peg.5993